One subsystem of Path2Models BMID000000142069, a genome-scale metabolic model of Mycobacterium indicus pranii MTCC 9506: 23 reactions and 24 genes.
The model assigns no subsystems; reactions are grouped by the KEGG pathway of their KEGG reaction, so a group may be only a fragment of its pathway. Arrows are two-way because the pipeline did not curate directions.

1. L-Glutamate:ammonia ligase (ADP-forming), EC 6.3.1.2
   H(+) + L-glutamine zwitterion + ADP + phosphate <-> NH4(+) + ATP + L-glutamate  (intracellular)
   Genes: MIP_03125 or MIP_03139 or MIP_04020 or MIP_05364

2. L-Glutamate:NADP+ oxidoreductase (transaminating), EC 1.4.1.13
   H(+) + 2-oxoglutarate + L-glutamine zwitterion + NADPH <-> NADP(+) + 2 L-glutamate  (intracellular)
   Genes: MIP_00459 or MIP_00460 or MIP_02479 or MIP_03169 or MIP_04081

3. L-glutamate:NAD+ oxidoreductase (transaminating), EC 1.4.1.14
   H(+) + NADH(2-) + 2-oxoglutarate + L-glutamine zwitterion <-> NAD(+) + 2 L-glutamate  (intracellular)
   Genes: MIP_00459 or MIP_00460 or MIP_02479 or MIP_03169 or MIP_04081

4. L-glutamate:NAD+ oxidoreductase (deaminating), EC 1.4.1.2, 1.4.1.3, 1.4.1.4
   H2O + NAD(+) + L-glutamate <-> H(+) + NADH(2-) + NH4(+) + 2-oxoglutarate  (intracellular)
   Genes: MIP_02479 or MIP_00459 or MIP_00460

5. L-Glutamate:NADP+ oxidoreductase (deaminating), EC 1.4.1.13, 1.4.1.2, 1.4.1.3, 1.4.1.4
   H2O + NADP(+) + L-glutamate <-> H(+) + NH4(+) + 2-oxoglutarate + NADPH  (intracellular)
   Genes: MIP_00459 or MIP_00460 or MIP_02479

6. NIRBD-RXN.c, EC 1.6.6.-, 1.7.1.4
   5 H(+) + 3 NADH(2-) + nitrite <-> NH4(+) + 2 H2O + 3 NAD(+)  (intracellular)
   Genes: MIP_07278 or MIP_07279

7. nitrite:NAD+ oxidoreductase, EC 1.17.3.2, 1.7.1.1, 1.7.1.2
   H(+) + NADH(2-) + nitrate <-> nitrite + H2O + NAD(+)  (intracellular)
   Genes: MIP_01937 or MIP_01939 or MIP_01942 or MIP_01943

8. nitrous-oxide:NAD+ oxidoreductase, EC 1.7.1.14, 1.7.2.5, 1.7.99.7
   H2O + dinitrogen oxide + NAD(+) <-> H(+) + NADH(2-) + 2 nitric oxide  (intracellular)
   Genes: MIP_05840

9. nitric-oxide:ferricytochrome-c oxidoreductase, EC 1.7.2.1
   H2O + nitric oxide + ferricytochrome c <-> H(+) + nitrite + ferrocytochrome c  (intracellular)
   Genes: MIP_02743

10. nitrous-oxide:ferricytochrome-c oxidoreductase, EC 1.7.2.5
   H2O + 2 ferricytochrome c + dinitrogen oxide <-> 2 H(+) + 2 nitric oxide + 2 ferrocytochrome c  (intracellular)
   Genes: MIP_05840

11. ammonia:ferricytochrome-c oxidoreductase, EC 1.7.2.2
   6 H(+) + nitrite + 6 ferrocytochrome c <-> NH4(+) + 2 H2O + 6 ferricytochrome c  (intracellular)
   Genes: MIP_07278 or MIP_07279

12. Nitrite reductase (NAD(P)H), EC 1.7.1.4
   5 H(+) + nitrite + 3 NADPH <-> NH4(+) + 2 H2O + 3 NADP(+)  (intracellular)
   Genes: MIP_07278 or MIP_07279

13. nitrite:NADP+ oxidoreductase, EC 1.7.1.1, 1.7.1.2, 1.7.1.3
   H(+) + nitrate + NADPH <-> nitrite + H2O + NADP(+)  (intracellular)
   Genes: MIP_01937 or MIP_01939 or MIP_01942 or MIP_01943

14. nitrous-oxide:NADP+ oxidoreductase, EC 1.7.1.14, 1.7.2.5
   H2O + NADP(+) + dinitrogen oxide <-> H(+) + 2 nitric oxide + NADPH  (intracellular)
   Genes: MIP_05840

15. nitric-oxide:oxidized azurin oxidoreductase, EC 1.7.2.1
   H2O + nitric oxide + an oxidized azurin <-> H(+) + nitrite + a reduced azurin  (intracellular)
   Genes: MIP_02743

16. nitrite:acceptor oxidoreductase, EC 1.7.99.4
   nitrite + H2O + an oxidized electron acceptor <-> nitrate + AH2  (intracellular)
   Genes: MIP_01937 or MIP_01939 or MIP_01942 or MIP_01943

17. nitrite:ferredoxin oxidoreductase, EC 1.7.7.2
   nitrite + 2 oxidized ferredoxin + H2O <-> 2 reduced ferredoxin + nitrate  (intracellular)
   Genes: MIP_01937 or MIP_01939 or MIP_01942 or MIP_01943

18. Ammonia:ferredoxin oxidoreductase, EC 1.7.7.1
   7 H(+) + nitrite + 6 reduced ferredoxin <-> NH4(+) + 6 oxidized ferredoxin + 2 H2O  (intracellular)
   Genes: MIP_07278 or MIP_07279

19. R09809, EC 1.7.1.14
   H2O + dinitrogen oxide <-> NH4(+) + nitric oxide  (intracellular)
   Genes: MIP_05840

20. R09808, EC 1.7.1.14
   dinitrogen oxide + dinitrogen <-> hydrogen azide + nitric oxide  (intracellular)
   Genes: MIP_05840

21. ethylnitronate:oxygen 2-oxidoreductase (nitrite-forming), EC 1.13.12.16
   H(+) + nitrite + H2O + flavin mononucleotide + acetaldehyde <-> FMNH2 + nitroethane + dioxygen  (intracellular)
   Genes: MIP_03668 or MIP_05020 or MIP_05270

22. carbonate hydro-lyase (carbon-dioxide-forming), EC 1.6.5.4, 4.2.1.1
   H(+) + bicarbonate <-> CO(2) + H2O  (intracellular)
   Genes: MIP_00903 or MIP_02137

23. Cyanate C-N-lyase, EC 4.2.1.104
   H(+) + CO(2) + carbamate <-> H(+) + isocyanic acid + bicarbonate  (intracellular)
   Genes: MIP_03446 or MIP_06723

Subsystem: Nitrogen metabolism